metacyc:sulfate reduction III (assimilatory) in Pseudomonas putida KT2440
Subsystem of Pseudomonas putida KT2440 merged with RP_model_1_4 (brsynth/rptools), a genome-scale metabolic model of Pseudomonas putida KT2440. It holds 3 reactions and 5 genes.

- H(+) + ATP + sulfate → diphosphate + adenosine 5'-phosphosulfate in the cytoplasm. RB74BCE1A (EC 2.7.7.4), encoded by CYSD_PSEPK and Q88NA8_PSEPK. Rhea 18133, 18134; KEGG R00529; MetaNetX MNXR104240.
- adenosine 5'-phosphosulfate + thioredoxin → H(+) + sulfite + AMP + thioredoxin disulfide in the cytoplasm. RBB36887F (EC 1.8.4.10), encoded by Q88KG2_PSEPK. KEGG R07176; MetaNetX MNXR95901.
- 4 H(+) + sulfite + 3 NADPH → 3 H2O + 3 NADP(+) + hydrogen sulfide in the cytoplasm. R5CD85618 (EC 1.8.1.2), encoded by Q88KB9_PSEPK and Q88PJ0_PSEPK. Rhea 13801, 13802; KEGG R00858; MetaNetX MNXR104650.

Genes: Q88KB9_PSEPK, Q88PJ0_PSEPK, CYSD_PSEPK, Q88NA8_PSEPK, Q88KG2_PSEPK